2-Acyl-sn-glycero-3-phosphoethanolamine (N-C16:0) metabolism (SMP0685339)

Organism: Alistipes shahii
Category: Metabolite Pathway / Metabolic
Propagated by homology from SMP0653518

Summary
The metabolism of 1-Acyl-sn-glycero-3-phosphoethanolamine compounds represents a tightly coordinated sequence of biosynthetic and degradative processes that connect lipid metabolism with central carbon pathways such as glycolysis. The pathway typically begins with the formation of glycerol 3-phosphate, generated through the NADPH-dependent reduction of dihydroxyacetone phosphate (DHAP) by glycerol-3-phosphate dehydrogenase, linking the lipid pathway to glycolytic intermediates. This glycerol 3-phosphate then serves as a foundational scaffold for phospholipid biosynthesis. In the first acylation step, glycerol-3-phosphate acyltransferase transfers an acyl group from a corresponding acyl-CoA (such as lauroyl-, myristoyl-, or palmitoyl-CoA) to the sn-1 position, producing a lysophosphatidic acid (LysoPA) species. A second acyl chain, typically unsaturated, is added at the sn-2 position by 1-acylglycerol-3-phosphate O-acyltransferase, forming a fully acylated phosphatidic acid (PA). This PA is then activated by CDP-diglyceride synthetase using cytidine triphosphate (CTP) to yield CDP-diacylglycerol (CDP-DG), a key intermediate in the biosynthesis of phospholipids. Through the action of phosphatidylserine synthase, L-serine is incorporated to form phosphatidylserine (PS), which is subsequently decarboxylated by phosphatidylserine decarboxylase to produce phosphatidylethanolamine (PE). This PE can then undergo N-acylation of its ethanolamine headgroup, catalyzed by phospholipase A1, which transfers an additional acyl group (often saturated) from an acyl-CoA to form 1-Acyl-sn-glycero-3-phosphoethanolamine (N-acyl-PE). At this point, the N-acyl-PE molecule may function as a membrane-associated signaling or structural lipid. However, it can also be routed back into central metabolism. Glycerophosphoryl diester phosphodiesterase hydrolyzes the compound to yield 1-acyl-sn-glycerol 3-phosphate, ethanolamine, and a proton. The liberated ethanolamine is further catabolized by ethanolamine ammonia-lyase, which converts it into acetaldehyde and ammonia. Acetaldehyde is then oxidized by acetaldehyde dehydrogenase in the presence of NAD⁺ and Coenzyme A to form acetyl-CoA, a core metabolic intermediate that feeds directly into the TCA cycle or glycolysis via the acetyl-CoA.